Isoquinoline alkaloid biosynthesis in Lactobacillus delbrueckii subsp. bulgaricus (strain ATCC 11842 / DSM 20081)
Subsystem of Path2Models BMID000000142033, a genome-scale metabolic model of Lactobacillus delbrueckii subsp. bulgaricus (strain ATCC 11842 / DSM 20081). It holds 2 reactions and 1 gene.
The model assigns no subsystems; reactions are grouped by the KEGG pathway of their KEGG reaction, so a group may be only a fragment of its pathway. Arrows are two-way because the pipeline did not curate directions.

reaction | equation | compartment | EC | gene rule | PMID
MNXR32524_i: L-tyrosine:2-oxoglutarate aminotransferase | 2-oxoglutarate + L-tyrosine zwitterion ⇌ 3-(4-hydroxyphenyl)pyruvate + L-glutamate | intracellular | 2.6.1.1, 2.6.1.5, 2.6.1.57, 2.6.1.9 | Ldb0441 | -
MNXR14134_i: L-Tyrosine:oxygen oxidoreductase (deaminating) | H(+) + H2O + dioxygen + L-tyrosine zwitterion ⇌ H(+) + NH4(+) + 3-(4-hydroxyphenyl)pyruvate + hydrogen peroxide | intracellular | 1.4.3.2 | Ldb0441 | -